Plant polysaccharide degradation in Klebsiella pneumoniae subsp pneumoniae KPNIH9
Subsystem of AGORA2 Klebsiella pneumoniae subsp pneumoniae KPNIH9, a genome-scale metabolic model of Klebsiella pneumoniae subsp pneumoniae KPNIH9, version 2.01. It holds 10 reactions and 9 genes.
Reactions are grouped by the subsystem they have in other AGORA2 strains.

- Apigenin 7-O-beta-D-glucoside + UDP-apiose <=> Apigenin 7-O-[beta-D-apiosyl-(1->2)-beta-D-glucoside] + proton + UDP in the cytoplasm. UDP-apiose:apigenin 7-O-beta-D-glucoside 2-O-beta-D-apiofuranosyltransferase, encoded by KPNIH9_RS21870.
- Arabinotriose + 2 Water => 3 L-arabinose in the periplasm. arabinotriose arabinosidase, periplasmatic, no gene assigned.
- L-arabinose + ATP <=> ADP + beta-L-Arabinose 1-phosphate in the cytoplasm. ATP:L-arabinose 1-phosphotransferase, encoded by WP_002882885.1 or KPNIH9_RS08085.
- Water + Stachyose <=> D-Galactose + Raffinose in the cytoplasm. a-galactosidase (stachyose) (EC 3.2.1.22), encoded by KPNIH9_RS09415 or KPNIH9_RS08135 or WP_004151861.1. MetaNetX MNXR35877.
- Water + Raffinose => D-Galactose + Sucrose in the cytoplasm. Raffinose galactohydrolase (EC 3.2.1.22), encoded by WP_004151861.1 or KPNIH9_RS08135 or KPNIH9_RS09415. MetaNetX MNXR32322.
- Water + Sucrose => D-Fructose + D-glucose in the cytoplasm. sucrose hydrolyzing enzyme (EC 3.2.1.26), no gene assigned. MetaNetX MNXR93687.
- Water + Raffinose => D-Fructose + Melibiose in the cytoplasm. raffinose hydrolyzing enzyme (EC 3.2.1.26), no gene assigned. MetaNetX MNXR84097.
- Water + Melibiose => D-Galactose + D-glucose in the cytoplasm. a-galactosidase (melibiose) (EC 3.2.1.22), encoded by WP_004151861.1 or KPNIH9_RS09415 or KPNIH9_RS08135. MetaNetX MNXR93706.
- Benzaldehyde cyanohydrin + Vicianose <=> Water + (R)-Vicianin in the cytoplasm. Vicianin hydrolase, encoded by KPNIH9_RS13655 or KPNIH9_RS13310 or KPNIH9_RS11745.
- 4 Water + Xylooligosaccharide, xylotetraose => 4 aldehydo-D-xylose in the cytoplasm. Xylotetraose degradation, no gene assigned.

Genes: KPNIH9_RS21870, WP_002882885.1, KPNIH9_RS08085, WP_004151861.1, KPNIH9_RS09415, KPNIH9_RS08135, KPNIH9_RS13655, KPNIH9_RS13310, KPNIH9_RS11745